dTDP-L-rhamnose biosynthesis in Parabacteroides distasonis ATCC 8503
Subsystem of Generated by homology with MetaCyc database (JunGeng/Microbiota-D3), a genome-scale metabolic model of Parabacteroides distasonis ATCC 8503. It holds 3 reactions and 4 genes.

1. glucose-1-phosphate thymidylyltransferase;dTDP-glucose pyrophosphorylase, EC 2.7.7.24
   alpha-D-glucopyranose 1-phosphate + H+ + dTTP → dTDP-alpha-D-glucose + diphosphate  (system)
   Genes: WP_008772418.1
   Rhea 15228; KEGG R02328

2. dTDP-glucose 4,6-dehydratase;dTDP-D-glucose 4,6-dehydratase;dTDP-glucose-4,6-dehydratase, EC 4.2.1.46
   dTDP-alpha-D-glucose → dTDP-4-dehydro-6-deoxy-alpha-D-glucopyranose + H2O  (system)
   Genes: WP_005854971.1 or WP_012056093.1
   Rhea 17221; KEGG R06513

3. dTDP-4-dehydro-6-deoxy-alpha-D-glucose 3,5-epimerase;dTDP-4-dehydrorhamnose 3,5-epimerase;dTDP-4-keto-6-deoxyglucose 3,5-epimerase;dTDP-4-dehydro-6-deoxy-glucose-3,5-epimerase;dTDP-alpha-L-rhamnose synthase, EC 5.1.3.13
   dTDP-4-dehydro-6-deoxy-alpha-D-glucopyranose → dTDP-4-dehydro-beta-L-rhamnose  (system)
   Genes: WP_005865007.1
   Rhea 16969; KEGG R06514

Genes: WP_008772418.1, WP_005854971.1, WP_012056093.1, WP_005865007.1